One subsystem of 37326.9 (emmamglass/ProbioticsAndWomensHealth), a genome-scale metabolic model of Nocardia brasiliensis: 26 reactions and 85 genes.
The model file names no subsystems; reactions are grouped by the subsystem or pathway that their identifiers have in BiGG, VMH, KEGG or MetaCyc, so a group may be only a fragment of its pathway.
The model names genes by KEGG entries, such as mba:Mbar_A0008. These are probably homologs, not this organism's own genes.

- 2-Polyprenyl-6-methoxy-1,4-benzoquinone + S-Adenosyl-L-methionine <=> 2-Polyprenyl-3-methyl-6-methoxy-1,4-benzoquinone + S-Adenosyl-homocysteine + H+ in the cytosol. R08774 (EC 2.1.1.201), encoded by mba:Mbar_A0008 or noz:DMB37_20515 or lxl:KDY119_02668 or din:Selin_1324 or scw:TU94_03795 or now:GBF35_28745 or noa:BKM31_30200 or mfu:LILAB_25595 or dti:Desti_2206 or gim:F1728_23120 or dau:Daud_1087 or mma:MM_2332 or nbr:O3I_038595 or rub:GBA63_22220 or chre:IE160_11095 or pfla:Pflav_074510 or nsl:BOX37_08445 or nod:FOH10_25605.
- 2dmmq7 + S-Adenosyl-L-methionine <=> mql7 + S-Adenosyl-homocysteine + H+ in the cytosol. S-Adenosyl-L-Methione:Demethylmenaquinone Methyltransferase (EC 2.1.1.163), encoded by mba:Mbar_A0008 or noz:DMB37_20515 or lxl:KDY119_02668 or din:Selin_1324 or scw:TU94_03795 or now:GBF35_28745 or noa:BKM31_30200 or mfu:LILAB_25595 or dti:Desti_2206 or gim:F1728_23120 or dau:Daud_1087 or mma:MM_2332 or nbr:O3I_038595 or rub:GBA63_22220 or chre:IE160_11095 or pfla:Pflav_074510 or nsl:BOX37_08445 or nod:FOH10_25605.
- Demethylmenaquinol + S-Adenosyl-L-methionine <=> Menaquinol + S-Adenosyl-homocysteine + H+ in the cytosol. S-adenosyl-L-methione:demethylmenaquinol methyltransferase (EC 2.1.1.163), encoded by mba:Mbar_A0008 or noz:DMB37_20515 or lxl:KDY119_02668 or din:Selin_1324 or scw:TU94_03795 or now:GBF35_28745 or noa:BKM31_30200 or mfu:LILAB_25595 or dti:Desti_2206 or gim:F1728_23120 or dau:Daud_1087 or mma:MM_2332 or nbr:O3I_038595 or rub:GBA63_22220 or chre:IE160_11095 or pfla:Pflav_074510 or nsl:BOX37_08445 or nod:FOH10_25605.
- 2-Octaprenyl-3-methyl-5-hydroxy-6-methoxy-1,4-benzoquinone + S-Adenosyl-L-methionine <=> Ubiquinone-8 + S-Adenosyl-homocysteine + 3 H+ in the cytosol. R05614 (EC 2.1.1.64), encoded by ngv:CDO52_21600 or sus:Acid_7436 or tmb:Thimo_3261 or cdx:CDES_06230 or ros:CTJ15_09940 or pzh:CX676_07380 or dma:DMR_39330 or mros:EHO51_04325 or maad:AZF01_16950 or mhey:H2LOC_020120 or chn:A605_06570 or vbh:CMV30_13695 or hgn:E6W36_12140 or spiu:SPICUR_03585 or kfl:Kfla_2724.
- 2-Octaprenyl-6-hydroxyphenol + S-Adenosyl-L-methionine <=> 2-Octaprenyl-6-methoxyphenol + S-Adenosyl-homocysteine + H+ in the cytosol. S-Adenosyl-L-Methionine:3-(All-Trans-Octaprenyl)Benzene-1,2-Diol 2-O-Methyltransferase (EC 2.1.1.222), encoded by ngv:CDO52_21600 or sus:Acid_7436 or tmb:Thimo_3261 or cdx:CDES_06230 or ros:CTJ15_09940 or pzh:CX676_07380 or dma:DMR_39330 or mros:EHO51_04325 or maad:AZF01_16950 or mhey:H2LOC_020120 or chn:A605_06570 or vbh:CMV30_13695 or hgn:E6W36_12140 or spiu:SPICUR_03585 or kfl:Kfla_2724.
- 3-Polyprenylcatechol + S-Adenosyl-L-methionine <=> 2-Polyprenyl-6-methoxyphenol + S-Adenosyl-homocysteine + H+ in the cytosol. S-Adenosyl-L-Methionine:3-Polyprenylcatechol 1-O-Methyltransferase; (EC 2.1.1.-, 2.1.1.222), encoded by ngv:CDO52_21600 or sus:Acid_7436 or tmb:Thimo_3261 or cdx:CDES_06230 or ros:CTJ15_09940 or pzh:CX676_07380 or dma:DMR_39330 or mros:EHO51_04325 or maad:AZF01_16950 or mhey:H2LOC_020120 or chn:A605_06570 or vbh:CMV30_13695 or hgn:E6W36_12140 or spiu:SPICUR_03585 or kfl:Kfla_2724.
- 2-Polyprenyl-3-methyl-5-hydroxy-6-methoxy-1,4-benzoquinone + S-Adenosyl-L-methionine <=> S-Adenosyl-homocysteine + Q in the cytosol. R08781 (EC 2.1.1.114, 2.1.1.64), encoded by ngv:CDO52_21600 or sus:Acid_7436 or tmb:Thimo_3261 or cdx:CDES_06230 or ros:CTJ15_09940 or pzh:CX676_07380 or dma:DMR_39330 or mros:EHO51_04325 or maad:AZF01_16950 or mhey:H2LOC_020120 or chn:A605_06570 or vbh:CMV30_13695 or hgn:E6W36_12140 or spiu:SPICUR_03585 or kfl:Kfla_2724.
- NADH + H+ + mql7 <=> NAD + Menaquinol in the cytosol. Nadh:Menaquinone Oxidoreductase (EC 1.6.5.2), encoded by stq:Spith_0617 or emg:BBD33_11400 or dat:HRM2_16600 or sfk:KY5_6107 or nbr:O3I_019540 or rte:GSU10_02995 or asd:AS9A_4209 or spav:Spa2297_23935 or rhn:AMJ98_PD00160 or dpi:BN4_11775 or nbr:O3I_010235 or esj:SJ05684_b55300 or sro:Sros_2210 or mhi:Mhar_1480 or kra:Krad_2655 or noz:DMB37_18275 or nod:FOH10_10695 or hfr:G5S34_05770.
- 2-Octaprenyl-6-methoxy-1,4-benzoquinone + S-Adenosyl-L-methionine => 2-Octaprenyl-3-methyl-6-methoxy-1,4-benzoquinone + S-Adenosyl-homocysteine + H+ in the cytosol. rxn03397_c (EC 2.1.1.201), encoded by mba:Mbar_A0008 or noz:DMB37_20515 or lxl:KDY119_02668 or din:Selin_1324 or scw:TU94_03795 or now:GBF35_28745 or noa:BKM31_30200 or mfu:LILAB_25595 or dti:Desti_2206 or gim:F1728_23120 or dau:Daud_1087 or mma:MM_2332 or nbr:O3I_038595 or rub:GBA63_22220 or chre:IE160_11095 or pfla:Pflav_074510 or nsl:BOX37_08445 or nod:FOH10_25605.
- Chorismate <=> Isochorismate in the cytosol. Menf (EC 5.4.4.2, 5.4.99.6), encoded by nbr:O3I_040695 or nbr:O3I_007975.
- 2-Oxoglutarate + H+ + Isochorismate => CO2 + 2-Succinyl-5-enolpyruvyl-6-hydroxy-3-cyclohexene-1-carboxylate in the cytosol. Sephchc Synthase (EC 2.2.1.9), encoded by thef:E1B22_11590 or nbr:O3I_038635.
- 2-Succinyl-5-enolpyruvyl-6-hydroxy-3-cyclohexene-1-carboxylate => Pyruvate + SHCHC in the cytosol. 5-Enolpyruvoyl-6-Hydroxy-2-Succinylcyclohex-3-Ene-1-Carboxylate Pyruvate-Lyase [(1R,6R)-6-Hydroxy-2-Succinylcyclohexa-2,4-Diene-1-Carboxylate-Forming] (EC 4.2.99.20), encoded by sti:Sthe_3023.
- SHCHC => Succinylbenzoate + H2O in the cytosol. (1R,6R)-6-hydroxy-2-succinylcyclohexa-2,4-diene-1-carboxylate hydrolyase (2-succinylbenzoate-forming) (EC 4.2.1.113), encoded by nbr:O3I_041225 or mli:MULP_00927.
- Succinylbenzoate + ATP + CoA => Succinylbenzoyl-CoA + PPi + AMP + H+ in the cytosol. O-Succinylbenzoate:CoA ligase (AMP-forming) (EC 6.2.1.26), encoded by nbr:O3I_038665.
- H+ + Succinylbenzoyl-CoA <=> H2O + 1,4-Dihydroxy-2-naphthoyl-CoA in the cytosol. Naphthoate Synthase (EC 4.1.3.36), encoded by nbr:O3I_038655.
- 1,4-Dihydroxy-2-naphthoyl-CoA + H2O => 1-4-Dihydroxy-2-naphthoate + CoA + H+ in the cytosol. 1,4-dihydroxy-2-naphthoyl-CoA hydrolase (EC 3.1.2.28), encoded by nbr:O3I_019620 or pcon:B0A89_11740 or puv:PUV_02610 or nbr:O3I_032470 or rop:ROP_34540.
- Phytyl diphosphate + 1-4-Dihydroxy-2-naphthoate => Demethylphylloquinone + CO2 + PPi + 2 H+ in the cytosol. rxn04673 (EC 2.5.1.-), encoded by doe:DENOEST_3419 or kphy:AOZ06_18140 or nbr:O3I_007375 or nbr:O3I_038690.
- Demethylphylloquinone + S-Adenosyl-L-methionine => Vitamin K1 + S-Adenosyl-homocysteine + H+ in the cytosol. rxn04674 (EC 2.1.1.163), encoded by mba:Mbar_A0008 or noz:DMB37_20515 or lxl:KDY119_02668 or din:Selin_1324 or scw:TU94_03795 or now:GBF35_28745 or noa:BKM31_30200 or mfu:LILAB_25595 or dti:Desti_2206 or gim:F1728_23120 or dau:Daud_1087 or mma:MM_2332 or nbr:O3I_038595 or rub:GBA63_22220 or chre:IE160_11095 or pfla:Pflav_074510 or nsl:BOX37_08445 or nod:FOH10_25605.
- delta-Tocopherol + S-Adenosyl-L-methionine => beta-Tocopherol + S-Adenosyl-homocysteine + H+ in the cytosol. RXN-2562 (EC 2.1.1.95), encoded by rul:UC8_29360 or moc:BB934_00915 or alo:CRK55118 or sphb:EP837_02656.
- gamma-Tocopherol + S-Adenosyl-L-methionine => Vitamin E + S-Adenosyl-homocysteine + H+ in the cytosol. S-adenosyl-L-methionine:gamma-tocopherol 5-O-methyltransferase (EC 2.1.1.95), encoded by rul:UC8_29360 or moc:BB934_00915 or alo:CRK55118 or sphb:EP837_02656.
- 4-Hydroxybenzoate + Farnesylfarnesylgeraniol => 3-Octaprenyl-4-hydroxybenzoate + PPi + H+ in the cytosol. All-Trans-Octaprenyl-Diphosphate:4-Hydroxybenzoate 3-Octaprenyltransferase (EC 2.5.1.-, 2.5.1.39), encoded by cau:Caur_0843 or amd:AMED_3151.
- Polyprenyl diphosphate + 4-Hydroxybenzoate <=> 4-Hydroxy-3-polyprenylbenzoate + PPi + H+ in the cytosol. Polyisopentenylpyrolinate:4-hydroxybenzoate nonaprenyltransferase (EC 2.5.1.-, 2.5.1.39), encoded by cau:Caur_0843 or amd:AMED_3151.
- L-Tyrosine + 2-Oxoglutarate <=> L-Glutamate + p-hydroxyphenylpyruvate in the cytosol. Tyrosine Transaminase (EC 2.6.1.1, 2.6.1.5, 2.6.1.57), encoded by nbr:O3I_041050 or sfi:SFUL_448 or pmut:DPM13_18890 or nbr:O3I_017180 or nbr:O3I_034065 or nbr:O3I_011000 or nbr:O3I_012320 or nbr:O3I_000975.
- O2 + p-hydroxyphenylpyruvate => CO2 + Homogentisate in the cytosol. 4-Hydroxyphenylpyruvate-Dioxygenase-Rxn.E (EC 1.13.11.27), encoded by nbr:O3I_038240.
- 2-Octaprenylphenol + NADPH + O2 + H+ => 2-Octaprenyl-6-hydroxyphenol + H2O + NADP in the cytosol. rxn03394 (EC 1.14.13.-), encoded by salg:BS332_02735.
- 2-Polyprenylphenol + NADPH + O2 + H+ <=> H2O + NADP + 3-Polyprenylcatechol in the cytosol. 2-polyprenylphenol,NADPH:oxygen oxidoreductase (6-hydroxylating), encoded by salg:BS332_02735.

Genes: mba:Mbar_A0008, noz:DMB37_20515, lxl:KDY119_02668, din:Selin_1324, scw:TU94_03795, now:GBF35_28745, noa:BKM31_30200, mfu:LILAB_25595, dti:Desti_2206, gim:F1728_23120, dau:Daud_1087, mma:MM_2332, nbr:O3I_038595, rub:GBA63_22220, chre:IE160_11095, pfla:Pflav_074510, nsl:BOX37_08445, nod:FOH10_25605, ngv:CDO52_21600, sus:Acid_7436, tmb:Thimo_3261, cdx:CDES_06230, ros:CTJ15_09940, pzh:CX676_07380, dma:DMR_39330, mros:EHO51_04325, maad:AZF01_16950, mhey:H2LOC_020120, chn:A605_06570, vbh:CMV30_13695, hgn:E6W36_12140, spiu:SPICUR_03585, kfl:Kfla_2724, stq:Spith_0617, emg:BBD33_11400, dat:HRM2_16600, sfk:KY5_6107, nbr:O3I_019540, rte:GSU10_02995, asd:AS9A_4209, spav:Spa2297_23935, rhn:AMJ98_PD00160, dpi:BN4_11775, nbr:O3I_010235, esj:SJ05684_b55300, sro:Sros_2210, mhi:Mhar_1480, kra:Krad_2655, noz:DMB37_18275, nod:FOH10_10695, hfr:G5S34_05770, nbr:O3I_040695, nbr:O3I_007975, rul:UC8_29360, moc:BB934_00915, alo:CRK55118, sphb:EP837_02656, nbr:O3I_041225, mli:MULP_00927, nbr:O3I_019620, pcon:B0A89_11740, puv:PUV_02610, nbr:O3I_032470, rop:ROP_34540, cau:Caur_0843, amd:AMED_3151, nbr:O3I_041050, sfi:SFUL_448, pmut:DPM13_18890, nbr:O3I_017180, nbr:O3I_034065, nbr:O3I_011000, nbr:O3I_012320, nbr:O3I_000975, salg:BS332_02735, nbr:O3I_038240, sti:Sthe_3023, thef:E1B22_11590, nbr:O3I_038635, doe:DENOEST_3419, kphy:AOZ06_18140, nbr:O3I_007375, nbr:O3I_038690, nbr:O3I_038665, nbr:O3I_038655

Subsystem: Ubiquinone and other terpenoid-quinone biosynthesis